Transport, Outer Membrane Porin in an organism or community that the file does not name (part 1 of 2)
Subsystem of SRR9219900.asm1 (Gibbons-Lab/2021_microbiome_course_data), a genome-scale metabolic model of an organism or community that the file does not name. It holds 285 reactions and 13 genes.
The model file names no subsystems; reactions are grouped by the subsystem or pathway that their identifiers have in BiGG, VMH, KEGG or MetaCyc, so a group may be only a fragment of its pathway.

1. (R)-Propane-1,2-diol transport via diffusion (extracellular to periplasm) (12PPDRtex)
   (R)-Propane-1,2-diol [extracellular space] <-> (R)-Propane-1,2-diol [periplasm]
   Genes: k141_13_21 or k141_170_22 or k141_18_41 or k141_93_60

2. (S)-Propane-1,2-diol transport via diffusion (extracellular to periplasm) (12PPDStex)
   (S)-Propane-1,2-diol [extracellular space] <-> (S)-Propane-1,2-diol [periplasm]
   Genes: k141_13_21 or k141_170_22 or k141_18_41 or k141_93_60

3. 23cAMP transport via diffusion (extracellular to periplasm) (23CAMPtex)
   2',3'-Cyclic AMP [extracellular space] <-> 2',3'-Cyclic AMP [periplasm]
   Genes: k141_13_21 or k141_170_22 or k141_18_41 or k141_71_2 or k141_93_60

4. 23cCMP transport via diffusion (extracellular to periplasm) (23CCMPtex)
   2',3'-Cyclic CMP [extracellular space] <-> 2',3'-Cyclic CMP [periplasm]
   Genes: k141_13_21 or k141_170_22 or k141_18_41 or k141_71_2 or k141_93_60

5. 23cGMP transport via diffusion (extracellular to periplasm) (23CGMPtex)
   2',3'-Cyclic GMP [extracellular space] <-> 2',3'-Cyclic GMP [periplasm]
   Genes: k141_13_21 or k141_170_22 or k141_18_41 or k141_71_2 or k141_93_60

6. 23cUMP transport via diffusion (extracellular to periplasm) (23CUMPtex)
   2',3'-Cyclic UMP [extracellular space] <-> 2',3'-Cyclic UMP [periplasm]
   Genes: k141_13_21 or k141_170_22 or k141_18_41 or k141_71_2 or k141_93_60

7. 2,3-diaminopropionate transport via diffusion (23DAPPAtex)
   2,3-diaminopropionate [extracellular space] <-> 2,3-diaminopropionate [periplasm]
   Genes: k141_13_21 or k141_170_22 or k141_18_41 or k141_71_2 or k141_93_60

8. Meso-2,6-Diaminoheptanedioate transport via diffusion (extracellular to periplasm) (26DAHtex)
   Meso-2,6-Diaminoheptanedioate [extracellular space] <-> Meso-2,6-Diaminoheptanedioate [periplasm]
   Genes: k141_13_21 or k141_170_22 or k141_18_41 or k141_71_2 or k141_93_60

9. D Glycerate 2 phosphate transport via diffusion extracellular to periplasm (2PGtex)
   D-Glycerate 2-phosphate [extracellular space] <-> D-Glycerate 2-phosphate [periplasm]
   Genes: k141_13_21 or k141_170_22 or k141_18_41 or k141_93_60

10. Dihydroxyphenylacetaldehyde transport via diffusion (extracellular to periplasm) (34dhpactex)
   3,4-Dihydroxyphenylacetaldehyde [extracellular space] <-> 3,4-Dihydroxyphenylacetaldehyde [periplasm]
   Genes: k141_13_21 or k141_170_22 or k141_18_41 or k141_71_2 or k141_93_60

11. 3AMP transport via diffusion (extracellular to periplasm) (3AMPtex)
   3 AMP [extracellular space] <-> 3 AMP [periplasm]
   Genes: k141_13_21 or k141_170_22 or k141_18_41 or k141_71_2 or k141_93_60

12. 3CMP transport via diffusion (extracellular to periplasm) (3CMPtex)
   3 CMP [extracellular space] <-> 3 CMP [periplasm]
   Genes: k141_13_21 or k141_170_22 or k141_18_41 or k141_71_2 or k141_93_60

13. 3GMP transport via diffusion (extracellular to periplasm) (3GMPtex)
   Guanosine 3 phosphate [extracellular space] <-> Guanosine 3 phosphate [periplasm]
   Genes: k141_13_21 or k141_170_22 or k141_18_41 or k141_71_2 or k141_93_60

14. LalaDgluMdap (tripeptide) transport via diffusion (extracellular to periplasm) (3PEPTtex)
   L-alanine-D-glutamate-meso-2,6-diaminoheptanedioate [extracellular space] <-> L-alanine-D-glutamate-meso-2,6-diaminoheptanedioate [periplasm]
   Genes: k141_13_21 or k141_170_22 or k141_18_41 or k141_71_2 or k141_93_60

15. 3 Phospho D glycerate transport via diffusion extracellular to periplasm (3PGtex)
   3-Phospho-D-glycerate [extracellular space] <-> 3-Phospho-D-glycerate [periplasm]
   Genes: k141_13_21 or k141_170_22 or k141_18_41 or k141_93_60

16. 3UMP transport via diffusion (extracellular to periplasm) (3UMPtex)
   3 UMP [extracellular space] <-> 3 UMP [periplasm]
   Genes: k141_13_21 or k141_170_22 or k141_18_41 or k141_71_2 or k141_93_60

17. 3 hydroxyphenylacetic acid transport via diffusion extracellular to periplasm (3hoxpactex)
   3 Hydroxyphenylacetic acid C8H8O3 [extracellular space] <-> 3 Hydroxyphenylacetic acid C8H8O3 [periplasm]
   Genes: k141_13_21 or k141_170_22 or k141_18_41 or k141_93_60

18. 4-hydroxyphenylacetaldehyde transport via diffusion (extracellular to periplasm) (4HOXPACDtex)
   4-Hydroxyphenylacetaldehyde [extracellular space] <-> 4-Hydroxyphenylacetaldehyde [periplasm]
   Genes: k141_13_21 or k141_170_22 or k141_18_41 or k141_71_2 or k141_93_60

19. LalaDgluMdapDala (pentapeptide) transport via diffusion (extracellular to periplasm) (4PEPTtex)
   L-alanine-D-glutamate-meso-2,6-diaminoheptanedioate-D-alanine [extracellular space] <-> L-alanine-D-glutamate-meso-2,6-diaminoheptanedioate-D-alanine [periplasm]
   Genes: k141_13_21 or k141_170_22 or k141_18_41 or k141_71_2 or k141_93_60

20. 4 hydroxyphenylacetate transport via diffusion extracellular to periplasm (4hoxpactex)
   4 Hydroxyphenylacetic acid C8H8O3 [extracellular space] <-> 4 Hydroxyphenylacetic acid C8H8O3 [periplasm]
   Genes: k141_13_21 or k141_170_22 or k141_18_41 or k141_93_60

21. 5-Dehydro-D-gluconate transport via diffusion (extracellular to periplasm) (5DGLCNtex)
   5-Dehydro-D-gluconate [extracellular space] <-> 5-Dehydro-D-gluconate [periplasm]
   Genes: k141_13_21 or k141_170_22 or k141_18_41 or k141_71_2 or k141_93_60

22. 5-Methylthio-D-ribose transport via proton diffusion (extracellular to periplasm) (5MTRtex)
   5-Methylthio-D-ribose [extracellular space] <-> 5-Methylthio-D-ribose [periplasm]
   Genes: k141_13_21 or k141_170_22 or k141_18_41 or k141_93_60

23. 4-aminobutyrate transport via diffusion (extracellular to periplasm) (ABUTtex)
   4-Aminobutanoate [extracellular space] <-> 4-Aminobutanoate [periplasm]
   Genes: k141_13_21 or k141_170_22 or k141_18_41 or k141_71_2 or k141_93_60

24. Acetoacetate transport via diffusion (extracellular to periplasm) (ACACtex)
   Acetoacetate [extracellular space] <-> Acetoacetate [periplasm]
   Genes: k141_13_21 or k141_170_22 or k141_18_41 or k141_93_60

25. Acetaldehyde transport via diffusion (extracellular to periplasm) (ACALDtex)
   Acetaldehyde [extracellular space] <-> Acetaldehyde [periplasm]
   Genes: k141_13_21 or k141_170_22 or k141_18_41 or k141_71_2 or k141_93_60

26. N-acetyl-D-galactosamine 1-phosphate transport via diffusion (extracellular to periplasm) (ACGAL1Ptex)
   N-Acetyl-D-galactosamine 1-phosphate [extracellular space] <-> N-Acetyl-D-galactosamine 1-phosphate [periplasm]
   Genes: k141_13_21 or k141_170_22 or k141_18_41 or k141_71_2 or k141_93_60

27. N-acetyl-D-galactosamine transport via diffusion (extracellular to periplasm) (ACGALtex)
   N-Acetyl-D-galactosamine [extracellular space] <-> N-Acetyl-D-galactosamine [periplasm]
   Genes: k141_13_21 or k141_170_22 or k141_18_41 or k141_71_2 or k141_93_60

28. N-acetyl-D-glucosamine 1-phosphate transport via diffusion (extracellular to periplasm) (ACGAM1Ptex)
   N-Acetyl-D-glucosamine 1-phosphate [extracellular space] <-> N-Acetyl-D-glucosamine 1-phosphate [periplasm]
   Genes: k141_13_21 or k141_170_22 or k141_18_41 or k141_71_2 or k141_93_60

29. N-Acetyl-D-glucosamine transport via diffusion (extracellular to periplasm) (ACGAtex)
   N-Acetyl-D-glucosamine [extracellular space] <-> N-Acetyl-D-glucosamine [periplasm]
   Genes: k141_13_21 or k141_170_22 or k141_18_41 or k141_71_2 or k141_93_60

30. N-acetyl-D-mannosamine transport via diffusion (extracellular to periplasm) (ACMANAtex)
   N-Acetyl-D-mannosamine [extracellular space] <-> N-Acetyl-D-mannosamine [periplasm]
   Genes: k141_13_21 or k141_170_22 or k141_18_41 or k141_71_2 or k141_93_60

31. N-acetylmuramate transport via diffusion (extracellular to periplasm) (ACMUMtex)
   N-Acetylmuramate [extracellular space] -> N-Acetylmuramate [periplasm]
   Genes: k141_13_21 or k141_170_22 or k141_18_41 or k141_71_2 or k141_93_60

32. Cisaconitat transport via diffusion extracellular to periplasm (ACONCtex)
   Cis-Aconitate [extracellular space] <-> Cis-Aconitate [periplasm]
   Genes: k141_13_21 or k141_170_22 or k141_18_41 or k141_93_60

33. O-Acetyl-L-serine transport via diffusion (extracellular to periplasm) (ACSERtex)
   O-Acetyl-L-serine [extracellular space] <-> O-Acetyl-L-serine [periplasm]
   Genes: k141_13_21 or k141_170_22 or k141_18_41 or k141_71_2 or k141_93_60

34. Acetate transport via diffusion (extracellular to periplasm) (ACtex)
   Acetate [extracellular space] <-> Acetate [periplasm]
   Genes: k141_13_21 or k141_170_22 or k141_18_41 or k141_71_2 or k141_93_60

35. Adenine transport via diffusion (extracellular to periplasm) (ADEtex)
   Adenine [extracellular space] <-> Adenine [periplasm]
   Genes: k141_13_21 or k141_170_22 or k141_18_41 or k141_71_2 or k141_93_60

36. AEP transport via diffusion extracellular to periplasm (AEPtex)
   2-Aminoethylphosphonate [extracellular space] <-> 2-Aminoethylphosphonate [periplasm]
   Genes: k141_13_21 or k141_170_22 or k141_18_41 or k141_93_60

37. Agmatine transport via diffusion (extracellular to periplasm) (AGMtex)
   Agmatine [extracellular space] <-> Agmatine [periplasm]
   Genes: k141_13_21 or k141_170_22 or k141_18_41 or k141_71_2 or k141_93_60

38. Aminoimidazole riboside transport via diffusion extracellular to periplasm (AIRStex)
   Aminoimidazole-riboside [extracellular space] <-> Aminoimidazole-riboside [periplasm]
   Genes: k141_13_21 or k141_170_22 or k141_18_41 or k141_93_60

39. Alpha-ketoglutarate transport via diffusion (extracellular to periplasm) (AKGtex)
   2-Oxoglutarate [extracellular space] <-> 2-Oxoglutarate [periplasm]
   Genes: k141_13_21 or k141_170_22 or k141_18_41 or k141_71_2 or k141_93_60

40. D-alanyl-D-alanine (DalaDala) transport via diffusion (extracellular to periplasm) (ALAALAtex)
   D-Alanyl-D-alanine [extracellular space] <-> D-Alanyl-D-alanine [periplasm]
   Genes: k141_13_21 or k141_170_22 or k141_18_41 or k141_71_2 or k141_93_60

41. L-alanine transport via diffusion (extracellular to periplasm) (ALAtex)
   L-Alanine [extracellular space] <-> L-Alanine [periplasm]
   Genes: k141_13_21 or k141_170_22 or k141_18_41 or k141_71_2 or k141_93_60

42. Allantoin transport via diffusion (extracellular to periplasm) (ALLTNtex)
   Allantoin [extracellular space] <-> Allantoin [periplasm]
   Genes: k141_13_21 or k141_170_22 or k141_18_41 or k141_93_60

43. Allose transport via diffusion (extracellular to periplasm) (ALLtex)
   D-Allose [extracellular space] <-> D-Allose [periplasm]
   Genes: k141_13_21 or k141_170_22 or k141_18_41 or k141_71_2 or k141_93_60

44. AMP transport via diffusion (extracellular to periplasm) (AMPtex)
   AMP [extracellular space] <-> AMP [periplasm]
   Genes: k141_13_21 or k141_170_22 or k141_18_41 or k141_71_2 or k141_93_60

45. GlcNAc-anhMurNAc transport via diffusion (extracellular to periplasm) (ANHGMtex)
   N-Acetyl-D-glucosamine(anhydrous)N-Acetylmuramic acid [extracellular space] <-> N-Acetyl-D-glucosamine(anhydrous)N-Acetylmuramic acid [periplasm]
   Genes: k141_13_21 or k141_170_22 or k141_18_41 or k141_71_2 or k141_93_60

46. Arbutin transport via diffusion (extracellular to periplasm) (ARBTtex)
   Arbutin [extracellular space] -> Arbutin [periplasm]
   Genes: k141_13_21 or k141_170_22 or k141_18_41 or k141_93_60

47. L-arabinose transport via diffusion (extracellular to periplasm) (ARBtex)
   L-Arabinose [extracellular space] <-> L-Arabinose [periplasm]
   Genes: k141_13_21 or k141_170_22 or k141_18_41 or k141_71_2 or k141_93_60

48. L-arginine transport via diffusion (extracellular to periplasm) (ARGtex)
   L-Arginine [extracellular space] <-> L-Arginine [periplasm]
   Genes: k141_13_21 or k141_170_22 or k141_18_41 or k141_71_2 or k141_93_60

49. L-ascorbate transport via diffusion (extracellular to periplasm) (ASCBtex)
   L-Ascorbate [extracellular space] <-> L-Ascorbate [periplasm]
   Genes: k141_13_21 or k141_170_22 or k141_18_41 or k141_71_2 or k141_93_60

50. L-asparagine transport via diffusion (extracellular to periplasm) (ASNtex)
   L-Asparagine [extracellular space] <-> L-Asparagine [periplasm]
   Genes: k141_13_21 or k141_170_22 or k141_18_41 or k141_71_2 or k141_93_60

51. Arsenite transport via diffusion (extracellular to periplasm) (ASO3tex)
   Arsenite [extracellular space] <-> Arsenite [periplasm]
   Genes: k141_13_21 or k141_170_22 or k141_18_41 or k141_71_2 or k141_93_60

52. L-aspartate transport via diffusion (extracellular to periplasm) (ASPtex)
   L-Aspartate [extracellular space] <-> L-Aspartate [periplasm]
   Genes: k141_13_21 or k141_170_22 or k141_18_41 or k141_71_2 or k141_93_60

53. Beta-alanine transport via diffusion (extracellular to periplasm) (BALAtex)
   Beta-Alanine [extracellular space] <-> Beta-Alanine [periplasm]
   Genes: k141_13_21 or k141_170_22 or k141_18_41 or k141_71_2 or k141_93_60

54. Butanesulfonate transport via diffusion (extracellular to periplasm) (BUTSO3tex)
   Butanesulfonate [extracellular space] <-> Butanesulfonate [periplasm]
   Genes: k141_13_21 or k141_170_22 or k141_18_41 or k141_71_2 or k141_93_60

55. Butyrate transport via diffusion (extracellular to periplasm) (BUTtex)
   Butyrate (n-C4:0) [extracellular space] <-> Butyrate (n-C4:0) [periplasm]
   Genes: k141_13_21 or k141_170_22 or k141_18_41 or k141_71_2 or k141_93_60

56. Calcium (Ca+2) transport via diffusion (extracellular to periplasm) (CA2tex), EC 3.6.3.8
   Calcium [extracellular space] <-> Calcium [periplasm]
   Genes: k141_13_21 or k141_170_22 or k141_18_41 or k141_71_2 or k141_93_60

57. Cadmium (Cd+2) transport via diffusion (extracellular to periplasm) (CD2tex)
   Cadmium [extracellular space] <-> Cadmium [periplasm]
   Genes: k141_13_21 or k141_170_22 or k141_18_41 or k141_71_2 or k141_93_60

58. L-Cysteinylglycine transport via diffusion (extracellular to periplasm) (CGLYtex)
   Cys Gly [extracellular space] <-> Cys Gly [periplasm]
   Genes: k141_13_21 or k141_170_22 or k141_18_41 or k141_71_2 or k141_93_60

59. Choline transport via diffusion (extracellular to periplasm) (CHLtex)
   Choline [extracellular space] <-> Choline [periplasm]
   Genes: k141_13_21 or k141_170_22 or k141_18_41 or k141_71_2 or k141_93_60

60. Chitobiose transport via diffusion (extracellular to periplasm) (CHTBStex)
   N,N'-diacetylchitobiose [extracellular space] <-> N,N'-diacetylchitobiose [periplasm]
   Genes: k141_13_21 or k141_170_22 or k141_177_91 or k141_18_41 or k141_93_60

61. Citrate transport via diffusion (extracellular to periplasm) (CITtex)
   Citrate [extracellular space] <-> Citrate [periplasm]
   Genes: k141_13_21 or k141_170_22 or k141_18_41 or k141_93_60

62. Cellobiose transport transport via diffusion extracellular to periplasm (CLBtex)
   Cellobiose [extracellular space] <-> Cellobiose [periplasm]
   Genes: k141_13_21 or k141_170_22 or k141_18_41 or k141_93_60

63. Chloride (Cl-1) transport via diffusion (extracellular to periplasm) (CLtex)
   Chloride [extracellular space] <-> Chloride [periplasm]
   Genes: k141_13_21 or k141_170_22 or k141_18_41 or k141_71_2 or k141_93_60

64. CMP transport via diffusion (extracellular to periplasm) (CMPtex)
   CMP [extracellular space] <-> CMP [periplasm]
   Genes: k141_13_21 or k141_170_22 or k141_18_41 or k141_71_2 or k141_93_60

65. Chloramphenicol transport via diffusion (extracellular to periplasm) (CMtex)
   Chloramphenicol [extracellular space] <-> Chloramphenicol [periplasm]
   Genes: k141_13_21 or k141_170_22 or k141_18_41 or k141_93_60

66. CO2 transport via diffusion (extracellular to periplasm) (CO2tex)
   CO2 [extracellular space] <-> CO2 [periplasm]
   Genes: k141_13_21 or k141_170_22 or k141_18_41 or k141_71_2 or k141_93_60 (can also be spontaneous)

67. Cobalt (Co+2) transport via diffusion (extracellular to periplasm) (COBALT2tex)
   Co2+ [extracellular space] <-> Co2+ [periplasm]
   Genes: k141_13_21 or k141_170_22 or k141_18_41 or k141_71_2 or k141_93_60

68. L-carnitine transport via diffusion (extracellular to periplasm) (CRNtex)
   L-Carnitine [extracellular space] <-> L-Carnitine [periplasm]
   Genes: k141_13_21 or k141_170_22 or k141_18_41 or k141_71_2 or k141_93_60

69. Cytosine transport via diffusion (extracellular to periplasm) (CSNtex)
   Cytosine [extracellular space] <-> Cytosine [periplasm]
   Genes: k141_13_21 or k141_170_22 or k141_18_41 or k141_71_2 or k141_93_60

70. Copper (Cu+2) transport via diffusion (extracellular to periplasm) (CU2tex)
   Copper [extracellular space] <-> Copper [periplasm]
   Genes: k141_13_21 or k141_170_22 or k141_18_41 or k141_71_2 or k141_93_60

71. Copper (Cu+1) transport via diffusion (extracellular to periplasm) (CUtex)
   Cu+ [extracellular space] <-> Cu+ [periplasm]
   Genes: k141_13_21 or k141_170_22 or k141_18_41 or k141_71_2 or k141_93_60

72. Cyanide transport via diffusion (extracellular to periplasm) (CYANtex)
   Hydrogen cyanide [extracellular space] <-> Hydrogen cyanide [periplasm]
   Genes: k141_13_21 or k141_170_22 or k141_18_41 or k141_71_2 or k141_93_60

73. Cyanate transport via diffusion (extracellular to periplasm) (CYNTtex)
   Cyanate [extracellular space] <-> Cyanate [periplasm]
   Genes: k141_13_21 or k141_170_22 or k141_18_41 or k141_71_2 or k141_93_60

74. D-cysteine transport via diffusion (extracellular to periplasm) (CYSDtex)
   D-Cysteine [extracellular space] <-> D-Cysteine [periplasm]
   Genes: k141_13_21 or k141_170_22 or k141_18_41 or k141_71_2 or k141_93_60

75. L-cysteine transport via diffusion (extracellular to periplasm) (CYStex)
   L-Cysteine [extracellular space] <-> L-Cysteine [periplasm]
   Genes: k141_13_21 or k141_170_22 or k141_18_41 or k141_71_2 or k141_93_60

76. Cytidine transport via diffusion (extracellular to periplasm) (CYTDtex)
   Cytidine [extracellular space] <-> Cytidine [periplasm]
   Genes: k141_13_21 or k141_170_22 or k141_18_41 or k141_71_2 or k141_93_60

77. D-Alanine transport via diffusion (extracellular to periplasm) (DALAtex)
   D-Alanine [extracellular space] <-> D-Alanine [periplasm]
   Genes: k141_13_21 or k141_170_22 or k141_18_41 or k141_71_2 or k141_93_60

78. DAMP transport via diffusion (extracellular to periplasm) (DAMPtex)
   DAMP [extracellular space] <-> DAMP [periplasm]
   Genes: k141_13_21 or k141_170_22 or k141_18_41 or k141_71_2 or k141_93_60

79. 1,5-Diaminopentane transport via diffusion (extracellular to periplasm) (DAPtex)
   1,5-Diaminopentane [extracellular space] <-> 1,5-Diaminopentane [periplasm]
   Genes: k141_13_21 or k141_170_22 or k141_18_41 or k141_71_2 or k141_93_60

80. D-arabinose transport via diffusion (extracellular to periplasm) (DARBtex)
   D Arabinose [extracellular space] <-> D Arabinose [periplasm]
   Genes: k141_13_21 or k141_170_22 or k141_18_41 or k141_93_60

81. Decanoate transport via diffusion (extracellular to periplasm) (DCAtex)
   Decanoate (n-C10:0) [extracellular space] <-> Decanoate (n-C10:0) [periplasm]
   Genes: k141_13_21 or k141_170_22 or k141_18_41 or k141_71_2 or k141_93_60

82. DCMP transport via diffusion (extracellular to periplasm) (DCMPtex)
   DCMP [extracellular space] <-> DCMP [periplasm]
   Genes: k141_13_21 or k141_170_22 or k141_18_41 or k141_71_2 or k141_93_60

83. 2-dehydro-3-deoxy-D-gluconate transport via diffusion (extracellular to periplasm) (DDGLCNtex)
   2-Dehydro-3-deoxy-D-gluconate [extracellular space] <-> 2-Dehydro-3-deoxy-D-gluconate [periplasm]
   Genes: k141_13_21 or k141_170_22 or k141_18_41 or k141_71_2 or k141_93_60

84. DGMP transport via diffusion (extracellular to periplasm) (DGMPtex)
   DGMP [extracellular space] <-> DGMP [periplasm]
   Genes: k141_13_21 or k141_170_22 or k141_18_41 or k141_71_2 or k141_93_60

85. Deoxyguanosine transport via diffusion (extracellular to periplasm) (DGSNtex)
   Deoxyguanosine [extracellular space] <-> Deoxyguanosine [periplasm]
   Genes: k141_13_21 or k141_170_22 or k141_18_41 or k141_71_2 or k141_93_60

86. Dihydroxyacetone transport via diffusion (extracellular to periplasm) (DHAtex)
   Dihydroxyacetone [extracellular space] <-> Dihydroxyacetone [periplasm]
   Genes: k141_13_21 or k141_170_22 or k141_18_41 or k141_71_2 or k141_93_60

87. DIMP transport via diffusion (extracellular to periplasm) (DIMPtex)
   DIMP C10H12N4O7P [extracellular space] <-> DIMP C10H12N4O7P [periplasm]
   Genes: k141_13_21 or k141_170_22 or k141_18_41 or k141_71_2 or k141_93_60

88. Deoxyinosine transport via diffusion (extracellular to periplasm) (DINStex)
   Deoxyinosine [extracellular space] <-> Deoxyinosine [periplasm]
   Genes: k141_13_21 or k141_170_22 or k141_18_41 or k141_71_2 or k141_93_60

89. Dimethyl sulfoxide transport via diffusion (extracellular to periplasm) (DMSOtex)
   Dimethyl sulfoxide [extracellular space] <-> Dimethyl sulfoxide [periplasm]
   Genes: k141_13_21 or k141_170_22 or k141_18_41 or k141_71_2 or k141_93_60

90. Dimethyl sulfide transport via diffusion (extracellular to periplasm) (DMStex)
   Dimethyl sulfide [extracellular space] <-> Dimethyl sulfide [periplasm]
   Genes: k141_13_21 or k141_170_22 or k141_18_41 or k141_71_2 or k141_93_60

91. Dopamine transport via diffusion (extracellular to periplasm) (DOPAtex)
   Dopamine [extracellular space] <-> Dopamine [periplasm]
   Genes: k141_13_21 or k141_170_22 or k141_18_41 or k141_71_2 or k141_93_60

92. Doxorubicin transport via diffusion (extracellular to periplasm) (DOXRBCNtex)
   Doxorubicin [extracellular space] <-> Doxorubicin [periplasm]
   Genes: k141_13_21 or k141_170_22 or k141_18_41 or k141_93_60

93. Deoxyribose transport via diffusion extracellular to periplasm (DRIBtex)
   Deoxyribose [extracellular space] <-> Deoxyribose [periplasm]
   Genes: k141_13_21 or k141_170_22 or k141_18_41 or k141_93_60

94. D-serine transport via diffusion (extracellular to periplasm) (DSERtex)
   D-Serine [extracellular space] <-> D-Serine [periplasm]
   Genes: k141_13_21 or k141_170_22 or k141_18_41 or k141_71_2 or k141_93_60

95. DTMP transport via diffusion (extracellular to periplasm) (DTMPtex)
   DTMP [extracellular space] <-> DTMP [periplasm]
   Genes: k141_13_21 or k141_170_22 or k141_18_41 or k141_71_2 or k141_93_60

96. DUMP transport via diffusion (extracellular to periplasm) (DUMPtex)
   DUMP [extracellular space] <-> DUMP [periplasm]
   Genes: k141_13_21 or k141_170_22 or k141_18_41 or k141_71_2 or k141_93_60

97. D-xylonate transport via diffusion (extracellular) (DXYLONtex)
   D-Xylonate [extracellular space] <-> D-Xylonate [periplasm]
   Genes: k141_13_21 or k141_170_22 or k141_93_60

98. D-lactate transport via diffusion (extracellular to periplasm) (D_LACtex)
   D-Lactate [extracellular space] <-> D-Lactate [periplasm]
   Genes: k141_13_21 or k141_170_22 or k141_18_41 or k141_71_2 or k141_93_60

99. Ethanolamine transport via diffusion (extracellular) (ETHAtex)
   Ethanolamine [extracellular space] <-> Ethanolamine [periplasm]
   Genes: k141_13_21 or k141_170_22 or k141_18_41 or k141_71_2 or k141_93_60

100. Ethanesulfonate transport via diffusion (extracellular to periplasm) (ETHSO3tex)
   Ethanesulfonate [extracellular space] <-> Ethanesulfonate [periplasm]
   Genes: k141_13_21 or k141_170_22 or k141_18_41 or k141_71_2 or k141_93_60

101. Ethanol transport via diffusion (extracellular to periplasm) (ETOHtex)
   Ethanol [extracellular space] <-> Ethanol [periplasm]
   Genes: k141_13_21 or k141_170_22 or k141_18_41 or k141_71_2 or k141_93_60

102. Fructose 6-phosphate transport via diffusion (extracellular to periplasm) (F6Ptex)
   D-Fructose 6-phosphate [extracellular space] <-> D-Fructose 6-phosphate [periplasm]
   Genes: k141_13_21 or k141_170_22 or k141_18_41 or k141_71_2 or k141_93_60

103. Formaldehyde transport via diffusion (extracellular to periplasm) (FALDtex)
   Formaldehyde [extracellular space] <-> Formaldehyde [periplasm]
   Genes: k141_13_21 or k141_170_22 or k141_18_41 or k141_71_2 or k141_93_60

104. Iron (II) transport via diffusion (extracellular to periplasm) (FE2tex)
   Fe2+ [extracellular space] <-> Fe2+ [periplasm]
   Genes: k141_13_21 or k141_170_22 or k141_18_41 or k141_39_71 or k141_71_2 or k141_93_60

105. Iron (III) transport via diffusion (extracellular to periplasm) (FE3tex)
   Iron (Fe3+) [extracellular space] <-> Iron (Fe3+) [periplasm]
   Genes: k141_13_21 or k141_170_22 or k141_18_41 or k141_71_2 or k141_93_60

106. Formamide transport via diffusion extracellular to periplasm (FOAMtex)
   Formamide [extracellular space] <-> Formamide [periplasm]
   Genes: k141_13_21 or k141_170_22 or k141_18_41 or k141_93_60

107. Formate transport via diffusion (extracellular to periplasm) (FORtex)
   Formate [extracellular space] <-> Formate [periplasm]
   Genes: k141_13_21 or k141_170_22 or k141_18_41 or k141_71_2 or k141_93_60

108. Fructoselysine transporter via diffusion (extracellular) (FRULYStex)
   Fructoselysine [extracellular space] <-> Fructoselysine [periplasm]
   Genes: k141_13_21 or k141_170_22 or k141_18_41 or k141_71_2 or k141_93_60

109. D-fructuronate transport via diffusion (extracellular) (FRUURtex)
   D-Fructuronate [extracellular space] <-> D-Fructuronate [periplasm]
   Genes: k141_13_21 or k141_170_22 or k141_18_41 or k141_71_2 or k141_93_60

110. D-fructose transport via diffusion (extracellular to periplasm) (FRUtex)
   D-Fructose [extracellular space] <-> D-Fructose [periplasm]
   Genes: k141_13_21 or k141_170_22 or k141_18_41 or k141_71_2 or k141_93_60

111. L-fucose transport via diffusion (extracellular to periplasm) (FUCtex)
   L-Fucose [extracellular space] <-> L-Fucose [periplasm]
   Genes: k141_13_21 or k141_170_22 or k141_18_41 or k141_71_2 or k141_93_60

112. Fumarate transport via diffusion (extracellular to periplasm) (FUMtex)
   Fumarate [extracellular space] <-> Fumarate [periplasm]
   Genes: k141_13_21 or k141_170_22 or k141_18_41 or k141_71_2 or k141_93_60

113. Fusidic acid transport via diffusion (extracellular to periplasm) (FUSAtex)
   Fusidic acid [extracellular space] <-> Fusidic acid [periplasm]
   Genes: k141_13_21 or k141_170_22 or k141_18_41 or k141_93_60

114. D-glucose 1-phosphate transport via diffusion (G1Ptex)
   D-Glucose 1-phosphate [extracellular space] <-> D-Glucose 1-phosphate [periplasm]
   Genes: k141_13_21 or k141_170_22 or k141_18_41 or k141_71_2 or k141_93_60

115. Glycero-3-phosphocholine transport via diffusion (extracellular to periplasm) (G3PCtex)
   Sn-Glycero-3-phosphocholine [extracellular space] <-> Sn-Glycero-3-phosphocholine [periplasm]
   Genes: k141_13_21 or k141_170_22 or k141_18_41 or k141_71_2 or k141_93_60

116. Glycero-3-phosphoethanolamine transport via diffusion (extracellular to periplasm) (G3PEtex)
   Sn-Glycero-3-phosphoethanolamine [extracellular space] <-> Sn-Glycero-3-phosphoethanolamine [periplasm]
   Genes: k141_13_21 or k141_170_22 or k141_18_41 or k141_71_2 or k141_93_60

117. Glycerophoglycerol transport via diffusion (extracellular to periplasm) (G3PGtex)
   Glycerophosphoglycerol [extracellular space] <-> Glycerophosphoglycerol [periplasm]
   Genes: k141_13_21 or k141_170_22 or k141_18_41 or k141_71_2 or k141_93_60

118. Glycero-3-phospho-1-inositol transport via diffusion (extracellular to periplasm) (G3PItex)
   Sn-Glycero-3-phospho-1-inositol [extracellular space] <-> Sn-Glycero-3-phospho-1-inositol [periplasm]
   Genes: k141_13_21 or k141_170_22 or k141_18_41 or k141_71_2 or k141_93_60

119. Glycerophosphserine transport via diffusion (extracellular to periplasm) (G3PStex)
   Glycerophosphoserine [extracellular space] <-> Glycerophosphoserine [periplasm]
   Genes: k141_13_21 or k141_170_22 or k141_18_41 or k141_71_2 or k141_93_60

120. Glucose 6-phosphate transport via diffusion (extracellular to periplasm) (G6Ptex)
   D-Glucose 6-phosphate [extracellular space] <-> D-Glucose 6-phosphate [periplasm]
   Genes: k141_13_21 or k141_170_22 or k141_18_41 or k141_71_2 or k141_93_60

121. D-galactose 1-phosphate transport via diffusion (extracellular to periplasm) (GAL1Ptex)
   Alpha-D-Galactose 1-phosphate [extracellular space] <-> Alpha-D-Galactose 1-phosphate [periplasm]
   Genes: k141_13_21 or k141_170_22 or k141_18_41 or k141_71_2 or k141_93_60

122. D Galactosamine transport transport via diffusion extracellular to periplasm (GALAMtex)
   D Galactosamine C6H13NO5 [extracellular space] <-> D Galactosamine C6H13NO5 [periplasm]
   Genes: k141_13_21 or k141_170_22 or k141_18_41 or k141_93_60

123. Beta D-galactose transport via diffusion (extracellular to periplasm) (GALBDtex)
   Beta D-Galactose [extracellular space] <-> Beta D-Galactose [periplasm]
   Genes: k141_13_21 or k141_170_22 or k141_18_41 or k141_71_2 or k141_93_60

124. L-galactonate transport via diffusion (extracellular to periplasm) (GALCTNLtex)
   L-Galactonate [extracellular space] <-> L-Galactonate [periplasm]
   Genes: k141_13_21 or k141_170_22 or k141_18_41 or k141_71_2 or k141_93_60

125. D-galactonate transport via diffusion (extracellular to periplasm) (GALCTNtex)
   D-Galactonate [extracellular space] <-> D-Galactonate [periplasm]
   Genes: k141_13_21 or k141_170_22 or k141_18_41 or k141_71_2 or k141_93_60

126. D-galactarte transport via diffusion (extracellular to periplasm) (GALCTtex)
   D-Galactarate [extracellular space] <-> D-Galactarate [periplasm]
   Genes: k141_13_21 or k141_170_22 or k141_18_41 or k141_71_2 or k141_93_60

127. Galactitol transport via diffusion (extracellular to periplasm) (GALTtex)
   Galactitol [extracellular space] <-> Galactitol [periplasm]
   Genes: k141_13_21 or k141_170_22 or k141_18_41 or k141_71_2 or k141_93_60

128. D-galacturonate transport via diffusion (extracellular to periplasm) (GALURtex)
   D-Galacturonate [extracellular space] <-> D-Galacturonate [periplasm]
   Genes: k141_13_21 or k141_170_22 or k141_18_41 or k141_71_2 or k141_93_60

129. D-galactose transport via diffusion (extracellular to periplasm) (GALtex)
   D-Galactose [extracellular space] <-> D-Galactose [periplasm]
   Genes: k141_13_21 or k141_170_22 or k141_18_41 or k141_71_2 or k141_93_60

130. D-glucosamine 6-phosphate transport via diffusion (extracellular to periplasm) (GAMAN6Ptex)
   D-Glucosamine 6-phosphate [extracellular space] <-> D-Glucosamine 6-phosphate [periplasm]
   Genes: k141_13_21 or k141_170_22 or k141_18_41 or k141_71_2 or k141_93_60

131. D-glucosamine transport via diffusion (extracellular to periplasm) (GAMtex)
   D-Glucosamine [extracellular space] <-> D-Glucosamine [periplasm]
   Genes: k141_13_21 or k141_170_22 or k141_18_41 or k141_71_2 or k141_93_60

132. Gamma-butyrobetaine transport via diffusion (extracellular to periplasm) (GBBTNtex)
   Gamma-butyrobetaine [extracellular space] <-> Gamma-butyrobetaine [periplasm]
   Genes: k141_13_21 or k141_170_22 or k141_18_41 or k141_93_60

133. GDP transport via diffusion (extracellular to periplasm) (GDPtex)
   GDP [extracellular space] <-> GDP [periplasm]
   Genes: k141_13_21 or k141_170_22 or k141_18_41 or k141_71_2 or k141_93_60

134. D-gluconate transport via diffusion (extracellular to periplasm) (GLCNtex)
   D-Gluconate [extracellular space] <-> D-Gluconate [periplasm]
   Genes: k141_13_21 or k141_170_22 or k141_18_41 or k141_71_2 or k141_93_60

135. D-glucarate transport via diffusion (extracellular to periplasm) (GLCRtex)
   D-Glucarate [extracellular space] <-> D-Glucarate [periplasm]
   Genes: k141_13_21 or k141_170_22 or k141_18_41 or k141_71_2 or k141_93_60

136. D-glucuronate 1-phosphate transport via diffusion (extracellular to periplasm) (GLCUR1Ptex)
   D-Glucuronate 1-phosphate [extracellular space] <-> D-Glucuronate 1-phosphate [periplasm]
   Genes: k141_13_21 or k141_170_22 or k141_18_41 or k141_71_2 or k141_93_60

137. D-glucuronat transport via diffusion (extracellular to periplasm) (GLCURtex)
   D-Glucuronate [extracellular space] <-> D-Glucuronate [periplasm]
   Genes: k141_13_21 or k141_170_22 or k141_18_41 or k141_71_2 or k141_93_60

138. Glucose transport via diffusion (extracellular to periplasm) (GLCtex)
   D-Glucose [extracellular space] <-> D-Glucose [periplasm]
   Genes: k141_13_21 or k141_170_22 or k141_18_41 or k141_93_60

139. L-glutamine transport via diffusion (extracellular to periplasm) (GLNtex)
   L-Glutamine [extracellular space] <-> L-Glutamine [periplasm]
   Genes: k141_13_21 or k141_170_22 or k141_18_41 or k141_71_2 or k141_93_60

140. L-glutamate transport via diffusion (extracellular to periplasm) (GLUtex)
   L-Glutamate [extracellular space] <-> L-Glutamate [periplasm]
   Genes: k141_13_21 or k141_170_22 or k141_18_41 or k141_71_2 or k141_93_60